Path2Models BMID000000142368: Arachidonic acid metabolism
Organism: Streptococcus dysgalactiae subsp. equisimilis RE378
2 reactions and 1 gene.
The model assigns no subsystems; reactions are grouped by the KEGG pathway of their KEGG reaction, so a group may be only a fragment of its pathway. Arrows are two-way because the pipeline did not curate directions.

- 15(S)-HPETE(1-) + 2 glutathione <=> glutathione disulfide(2-) + H2O + 15(S)-HETE(1-) in the intracellular. Glutathione: 15-HPETE oxidoreductase (EC 1.11.1.9), encoded by GGS_0595. KEGG R07035.
- 2 glutathione + 5(S)-HPTE <=> glutathione disulfide(2-) + H2O + 5-hydroxy-6E,8Z,11Z,14Z-icosatetraenoate in the intracellular. Glutathione: 5-HPETE oxidoreductase (EC 1.11.1.9), encoded by GGS_0595. KEGG R07034.